Pathway: Biosynthesis of secondary metabolites - Prunus avium (sweet cherry) (part 2 of 5)
KEGG pathway pavi01110
Organism: Prunus avium (sweet cherry) (Eukaryotes > Plants > Eudicots > Rose family)
Derived from the reference map by orthology, which does not show that the pathway is active here.

## Ascorbate biosynthesis, plants, fructose-6P => ascorbate (module M00114, complete in this genome)
Step 2: D-Mannose 6-phosphate <=> D-Mannose 1-phosphate (R01818, EC 5.4.2.8). Catalysed by phosphomannomutase: PMM (110759358).
Step 3: D-Mannose 1-phosphate <=> GDP-mannose. GTP + D-Mannose 1-phosphate <=> Diphosphate + GDP-mannose (R00885, EC 2.7.7.13). Catalysed by mannose-1-phosphate guanylyltransferase: CYT1 (110756632), 110765549, 110766927.
Step 4: GDP-mannose <=> GDP-L-galactose (R00889, EC 5.1.3.18). Catalysed by GDP-D-mannose 3', 5'-epimerase: GME (110754286), 110760949.
Step 5: GDP-L-galactose <=> beta-L-Galactose 1-phosphate. GDP-L-galactose + D-Mannose 1-phosphate <=> beta-L-Galactose 1-phosphate + GDP-mannose (R07678, EC 2.7.7.69). Catalysed by GDP-L-galactose phosphorylase: VTC5 (110752830), 110755490.
Step 6: beta-L-Galactose 1-phosphate <=> L-Galactose. beta-L-Galactose 1-phosphate + H2O <=> L-Galactose + Orthophosphate (R07674, EC 3.1.3.93). Catalysed by inositol-phosphate phosphatase / L-galactose 1-phosphate phosphatase: VTC4 (110771639); inositol-phosphate phosphatase / L-galactose 1-phosphate phosphatase / histidinol-phosphatase: IMPL2.
Step 7: L-Galactose <=> L-Galactono-1,4-lactone. L-Galactose + NAD+ <=> L-Galactono-1,4-lactone + NADH + H+ (R07675, EC 1.1.1.316). Catalysed by L-galactose dehydrogenase: 110757233.
Step 8: L-Galactono-1,4-lactone <=> Ascorbate. L-Galactono-1,4-lactone + 2 Ferricytochrome c <=> Ascorbate + 2 Ferrocytochrome c + 2 H+ (R00640, EC 1.3.2.3). Catalysed by L-galactono-1,4-lactone dehydrogenase: GLDH (110770247).

## Gibberellin A12 biosynthesis, plants, GAPP => GA12 (module M00927, complete in this genome)
Step 1: Geranylgeranyl diphosphate <=> ent-Copalyl diphosphate (R02068, EC 5.5.1.13). Catalysed by ent-copalyl diphosphate synthase: GA1 (110749801).
Step 2: ent-Copalyl diphosphate <=> ent-Kaurene. ent-Copalyl diphosphate <=> ent-Kaurene + Diphosphate (R05092, EC 4.2.3.19). Catalysed by ent-kaurene synthase: 110745425, 110767389, 110770543, 110770546.
Step 3: ent-Kaurene <=> Kaur-16-en-18-ol. ent-Kaurene + [Reduced NADPH---hemoprotein reductase] + Oxygen <=> Kaur-16-en-18-ol + [Oxidized NADPH---hemoprotein reductase] + H2O (R06291, EC 1.14.14.86). Catalysed by ent-kaurene oxidase: 110762553.
Step 4: Kaur-16-en-18-ol <=> Kaur-16-en-18-al. Kaur-16-en-18-ol + [Reduced NADPH---hemoprotein reductase] + Oxygen <=> Kaur-16-en-18-al + [Oxidized NADPH---hemoprotein reductase] + 2 H2O (R06292, EC 1.14.14.86). Catalysed by ent-kaurene oxidase: 110762553.
Step 5: Kaur-16-en-18-al <=> Kaur-16-en-18-oic acid. Kaur-16-en-18-al + [Reduced NADPH---hemoprotein reductase] + Oxygen <=> Kaur-16-en-18-oic acid + [Oxidized NADPH---hemoprotein reductase] + H2O (R06293, EC 1.14.14.86). Catalysed by ent-kaurene oxidase: 110762553.
Step 6: Kaur-16-en-18-oic acid <=> ent-7alpha-Hydroxykaur-16-en-19-oic acid. Kaur-16-en-18-oic acid + [Reduced NADPH---hemoprotein reductase] + Oxygen <=> ent-7alpha-Hydroxykaur-16-en-19-oic acid + [Oxidized NADPH---hemoprotein reductase] + H2O (R06294, EC 1.14.14.107). Catalysed by ent-kaurenoic acid monooxygenase: 110756042, 110756077, 110756078, 110756080, 110768794, 110768800.
Step 7: ent-7alpha-Hydroxykaur-16-en-19-oic acid <=> Gibberellin A12 aldehyde. ent-7alpha-Hydroxykaur-16-en-19-oic acid + [Reduced NADPH---hemoprotein reductase] + Oxygen <=> Gibberellin A12 aldehyde + [Oxidized NADPH---hemoprotein reductase] + 2 H2O (R06295, EC 1.14.14.107). Catalysed by ent-kaurenoic acid monooxygenase: 110756042, 110756077, 110756078, 110756080, 110768794, 110768800.
Step 8: Gibberellin A12 aldehyde <=> Gibberellin A12. Gibberellin A12 aldehyde + [Reduced NADPH---hemoprotein reductase] + Oxygen <=> Gibberellin A12 + [Oxidized NADPH---hemoprotein reductase] + H2O (R06297, EC 1.14.14.107). Catalysed by ent-kaurenoic acid monooxygenase: 110756042, 110756077, 110756078, 110756080, 110768794, 110768800.

## Gibberellin A4/A1 biosynthesis, plants, GA12/GA53 => GA4/GA1 (module M00928, complete in this genome)
Step 1: Gibberellin A12 <=> Gibberellin A15 open lactone. Gibberellin A12 + 2-Oxoglutarate + Oxygen <=> Gibberellin A15 open lactone + Succinate + CO2 (R06322, EC 1.14.11.12). Catalysed by gibberellin-44 dioxygenase: 110761330, 110766414, GA20OX2 (110767601), 110772039, 110772081, 110772116.
Step 2: Gibberellin A15 open lactone <=> Gibberellin A24. Gibberellin A15 open lactone + 2-Oxoglutarate + Oxygen <=> Gibberellin A24 + Succinate + CO2 + H2O (R06323, EC 1.14.11.12). Catalysed by gibberellin-44 dioxygenase: 110761330, 110766414, GA20OX2, 110772039, 110772081, 110772116.
Step 3: Gibberellin A24 <=> Gibberellin A9. Gibberellin A24 <=> Gibberellin A9 + CO2 (R06326, EC 1.14.11.12). Catalysed by gibberellin-44 dioxygenase: 110761330, 110766414, GA20OX2, 110772039, 110772081, 110772116.
Step 4: Gibberellin A9 <=> Gibberellin A4. Gibberellin A9 + 2-Oxoglutarate + Oxygen <=> Gibberellin A4 + Succinate + CO2 (R06336, EC 1.14.11.15). Catalysed by gibberellin 3beta-dioxygenase: 110759921, GA3OX2 (110760088), 110766308, 110766311, 110770822.
Step 5: New starting compound: Gibberellin A53 <=> Gibberellin A44 diacid. Gibberellin A53 + 2-Oxoglutarate + Oxygen <=> Gibberellin A44 diacid + Succinate + CO2 (R05097, EC 1.14.11.12). Catalysed by gibberellin-44 dioxygenase: 110761330, 110766414, GA20OX2, 110772039, 110772081, 110772116.
Step 6: Gibberellin A44 diacid <=> Gibberellin A19. Gibberellin A44 diacid + 2-Oxoglutarate + Oxygen <=> Gibberellin A19 + Succinate + CO2 + H2O (R03806, EC 1.14.11.12). Catalysed by gibberellin-44 dioxygenase: 110761330, 110766414, GA20OX2, 110772039, 110772081, 110772116.
Step 7: Gibberellin A19 <=> Gibberellin A20. Gibberellin A19 + 2 2-Oxoglutarate + 2 Oxygen <=> Gibberellin A20 + 3 CO2 + 2 Succinate + H2O (R03807, EC 1.14.11.12). Catalysed by gibberellin-44 dioxygenase: 110761330, 110766414, GA20OX2, 110772039, 110772081, 110772116.
Step 8: Gibberellin A20 <=> Gibberellin A1. Gibberellin A20 + 2-Oxoglutarate + Oxygen <=> Gibberellin A1 + Succinate + CO2 (R03009, EC 1.14.11.15). Catalysed by gibberellin 3beta-dioxygenase: 110759921, GA3OX2, 110766308, 110766311, 110770822.

## Shikimate pathway, phosphoenolpyruvate + erythrose-4P => chorismate (module M00022, complete in this genome)
Step 1: Phosphoenolpyruvate + D-Erythrose 4-phosphate <=> 2-Dehydro-3-deoxy-D-arabino-heptonate 7-phosphate. Phosphoenolpyruvate + D-Erythrose 4-phosphate + H2O <=> 2-Dehydro-3-deoxy-D-arabino-heptonate 7-phosphate + Orthophosphate (R01826, EC 2.5.1.54). Catalysed by 3-deoxy-7-phosphoheptulonate synthase: 110746281, 110751926, 110756474, 110760908.
Step 2: 2-Dehydro-3-deoxy-D-arabino-heptonate 7-phosphate <=> 3-Dehydroquinate. 2-Dehydro-3-deoxy-D-arabino-heptonate 7-phosphate <=> 3-Dehydroquinate + Orthophosphate (R03083, EC 4.2.3.4). Catalysed by 3-dehydroquinate synthase: 110758653.
Step 3: 3-Dehydroquinate <=> 3-Dehydroshikimate. 3-Dehydroquinate <=> 3-Dehydroshikimate + H2O (R03084, EC 4.2.1.10). Catalysed by 3-dehydroquinate dehydratase / shikimate dehydrogenase: 110751590, 110754506, 110759626.
Step 4: 3-Dehydroshikimate <=> Shikimate. Shikimate + NADP+ <=> 3-Dehydroshikimate + NADPH + H+ (R02413, EC 1.1.1.25). Catalysed by 3-dehydroquinate dehydratase / shikimate dehydrogenase: 110751590, 110754506, 110759626.
Step 5: Shikimate <=> Shikimate 3-phosphate. ATP + Shikimate <=> ADP + Shikimate 3-phosphate (R02412, EC 2.7.1.71). Catalysed by shikimate kinase: 110746610.
Step 6: Shikimate 3-phosphate <=> 5-O-(1-Carboxyvinyl)-3-phosphoshikimate. Phosphoenolpyruvate + Shikimate 3-phosphate <=> Orthophosphate + 5-O-(1-Carboxyvinyl)-3-phosphoshikimate (R03460, EC 2.5.1.19). Catalysed by 3-phosphoshikimate 1-carboxyvinyltransferase: 110748971.
Step 7: 5-O-(1-Carboxyvinyl)-3-phosphoshikimate <=> Chorismate. 5-O-(1-Carboxyvinyl)-3-phosphoshikimate <=> Chorismate + Orthophosphate (R01714, EC 4.2.3.5). Catalysed by chorismate synthase: EMB1144 (110767558).

## Castasterone biosynthesis, plants, campesterol => castasterone (module M00371, complete in this genome)
Step 1: Campesterol <=> 22alpha-Hydroxy-campesterol. Campesterol + Oxygen + [Reduced NADPH---hemoprotein reductase] <=> 22alpha-Hydroxy-campesterol + [Oxidized NADPH---hemoprotein reductase] + H2O (R07445, EC 1.14.14.178). Catalysed by steroid 22S-hydroxylase: DWF4 (110773452); steroid 22S-hydroxylase: 110755657, 110756001.
Step 2: 22alpha-Hydroxy-campesterol <=> (22S)-22-Hydroxycampest-4-en-3-one. 22alpha-Hydroxy-campesterol + [Reduced NADPH---hemoprotein reductase] + Oxygen <=> (22S)-22-Hydroxycampest-4-en-3-one + [Oxidized NADPH---hemoprotein reductase] + 2 H2O (R07446, EC 1.14.19.79). Catalysed by 3beta,22alpha-dihydroxysteroid 3-dehydrogenase: CPD (110749731).
Step 3: (22S)-22-Hydroxycampest-4-en-3-one <=> 22alpha-Hydroxy-5alpha-campestan-3-one. (22S)-22-Hydroxycampest-4-en-3-one + NADPH + H+ <=> 22alpha-Hydroxy-5alpha-campestan-3-one + NADP+ (R07447, EC 1.3.1.22). Catalysed by steroid 5-alpha-reductase: DET2 (110757320).
Step 4: 22alpha-Hydroxy-5alpha-campestan-3-one <=> 3-Dehydro-6-deoxoteasterone. 22alpha-Hydroxy-5alpha-campestan-3-one + [Reduced NADPH---hemoprotein reductase] + Oxygen <=> 3-Dehydro-6-deoxoteasterone + [Oxidized NADPH---hemoprotein reductase] + H2O (R07791, EC 1.14.14.147). Catalysed by 3-epi-6-deoxocathasterone 23-monooxygenase: ROT3 (110773923); 3-epi-6-deoxocathasterone 23-monooxygenase: CYP90D1 (110767804).
Step 5: 3-Dehydro-6-deoxoteasterone => 6-Deoxotyphasterol. Reaction R07473. No gene is listed for this step.
Step 6: 6-Deoxotyphasterol <=> 6-Deoxocastasterone. 6-Deoxotyphasterol + NADPH + H+ + Oxygen <=> 6-Deoxocastasterone + NADP+ + H2O (R07474, EC 1.14.-.-). Catalysed by typhasterol/6-deoxotyphasterol 2alpha-hydroxylase: 110768900.
Step 7: 6-Deoxocastasterone <=> 6alpha-Hydroxycastasterone. 6-Deoxocastasterone + Oxygen + [Reduced NADPH---hemoprotein reductase] <=> 6alpha-Hydroxycastasterone + H2O + [Oxidized NADPH---hemoprotein reductase] (R07450, EC 1.14.14.179). Catalysed by brassinosteroid 6-oxygenase: BR6OX2 (110759051).
Step 8: 6alpha-Hydroxycastasterone <=> Castasterone. 6alpha-Hydroxycastasterone + Oxygen + [Reduced NADPH---hemoprotein reductase] <=> Castasterone + 2 H2O + [Oxidized NADPH---hemoprotein reductase] (R07451, EC 1.14.14.179). Catalysed by brassinosteroid 6-oxygenase: BR6OX2.

## Tryptophan biosynthesis, chorismate => tryptophan (module M00023, complete in this genome)
Step 1: Chorismate <=> Anthranilate. Chorismate + Ammonia <=> Anthranilate + Pyruvate + H2O (R00985, EC 4.1.3.27). Catalysed by anthranilate synthase component I: ASA1 (110749766), 110758699; anthranilate synthase component II: 110762815. Alternatively: Chorismate + L-Glutamine <=> Anthranilate + Pyruvate + L-Glutamate (R00986, EC 4.1.3.27). Catalysed by anthranilate synthase component I: ASA1, 110758699; anthranilate synthase component II: 110762815.
Step 2: Anthranilate <=> N-(5-Phospho-D-ribosyl)anthranilate. N-(5-Phospho-D-ribosyl)anthranilate + Diphosphate <=> Anthranilate + 5-Phospho-alpha-D-ribose 1-diphosphate (R01073, EC 2.4.2.18). Catalysed by anthranilate phosphoribosyltransferase: 110766907.
Step 3: N-(5-Phospho-D-ribosyl)anthranilate <=> 1-(2-Carboxyphenylamino)-1-deoxy-D-ribulose 5-phosphate (R03509, EC 5.3.1.24). Catalysed by phosphoribosylanthranilate isomerase: 110749725.
Step 4: 1-(2-Carboxyphenylamino)-1-deoxy-D-ribulose 5-phosphate <=> Indoleglycerol phosphate. 1-(2-Carboxyphenylamino)-1-deoxy-D-ribulose 5-phosphate <=> Indoleglycerol phosphate + CO2 + H2O (R03508, EC 4.1.1.48). Catalysed by indole-3-glycerol phosphate synthase: 110749980.
Step 5: Indoleglycerol phosphate <=> L-Tryptophan. L-Serine + Indoleglycerol phosphate <=> L-Tryptophan + D-Glyceraldehyde 3-phosphate + H2O (R02722, EC 4.2.1.20). Catalysed by tryptophan synthase alpha chain: 110745637, TSA1 (110763488); tryptophan synthase beta chain: 110769205; tryptophan synthase beta chain: TSBTYPE2 (110748759), 110760072.

## Glyoxylate cycle (module M00012, complete in this genome)
Step 1: Acetyl-CoA + Oxaloacetate <=> Citrate. Citrate + CoA <=> Acetyl-CoA + H2O + Oxaloacetate (R00351, EC 2.3.3.1). Catalysed by citrate synthase: 110744480, ATCS (110772125).
Step 2: Citrate <=> cis-Aconitate. Citrate <=> cis-Aconitate + H2O (R01325, EC 4.2.1.3). Catalysed by aconitate hydratase: 110761354, 110764244.
Step 3: cis-Aconitate <=> Isocitrate. Isocitrate <=> cis-Aconitate + H2O (R01900, EC 4.2.1.3). Catalysed by aconitate hydratase: 110761354, 110764244.
Step 4: Isocitrate <=> Glyoxylate. Isocitrate <=> Succinate + Glyoxylate (R00479, EC 4.1.3.1). Catalysed by isocitrate/methylisocitrate lyase: 110764229, 110764230, ICL (110764235).
Step 5: Acetyl-CoA + Glyoxylate <=> (S)-Malate. (S)-Malate + CoA <=> Acetyl-CoA + H2O + Glyoxylate (R00472, EC 2.3.3.9). Catalysed by malate synthase: MLS (110745198).
Step 6: (S)-Malate <=> Oxaloacetate. (S)-Malate + NAD+ <=> Oxaloacetate + NADH + H+ (R00342, EC 1.1.1.37). Catalysed by malate dehydrogenase: 110748679, C-NAD-MDH1 (110748944), 110760310; malate dehydrogenase: 110745262, 110755010, 110757231, MDH (110762351), 110771779.

## Threonine biosynthesis, aspartate => homoserine => threonine (module M00018, complete in this genome)
Step 1: L-Aspartate <=> 4-Phospho-L-aspartate. Reaction R00480 (CARAB-AK-LYS, AK-LYS1, 110757375, 110768145), as in step 1 of module M00527.
Step 2: 4-Phospho-L-aspartate <=> L-Aspartate 4-semialdehyde. Reaction R02291 (110762758), as in step 2 of module M00527.
Step 3: L-Aspartate 4-semialdehyde <=> L-Homoserine. L-Homoserine + NAD+ <=> L-Aspartate 4-semialdehyde + NADH + H+ (R01773, EC 1.1.1.3). Catalysed by bifunctional aspartokinase / homoserine dehydrogenase 1: 110757375, 110768145. Alternatively: L-Homoserine + NADP+ <=> L-Aspartate 4-semialdehyde + NADPH + H+ (R01775, EC 1.1.1.3). Catalysed by bifunctional aspartokinase / homoserine dehydrogenase 1: 110757375, 110768145.
Step 4: L-Homoserine <=> O-Phospho-L-homoserine. ATP + L-Homoserine <=> ADP + O-Phospho-L-homoserine (R01771, EC 2.7.1.39). Catalysed by homoserine kinase: HSK (110754705).
Step 5: O-Phospho-L-homoserine <=> L-Threonine. O-Phospho-L-homoserine + H2O <=> L-Threonine + Orthophosphate (R01466, EC 4.2.3.1). Catalysed by threonine synthase: 110749211, 110759482.

## C5 isoprenoid biosynthesis, mevalonate pathway (module M00095, complete in this genome)
Step 1: Acetyl-CoA <=> Acetoacetyl-CoA. 2 Acetyl-CoA <=> CoA + Acetoacetyl-CoA (R00238, EC 2.3.1.16, 2.3.1.9). Catalysed by acetyl-CoA C-acetyltransferase: 110749972, AACT1 (110768585); acetyl-CoA acyltransferase 1: 110758980, 110774582.
Step 2: Acetoacetyl-CoA + Acetyl-CoA <=> (S)-3-Hydroxy-3-methylglutaryl-CoA. (S)-3-Hydroxy-3-methylglutaryl-CoA + CoA <=> Acetyl-CoA + H2O + Acetoacetyl-CoA (R01978, EC 2.3.3.10). Catalysed by hydroxymethylglutaryl-CoA synthase: HMGS (110747661).
Step 3: (S)-3-Hydroxy-3-methylglutaryl-CoA <=> (R)-Mevalonate. Reaction R02082. No gene is listed for this step.
Step 4: (R)-Mevalonate <=> (R)-5-Phosphomevalonate. ATP + (R)-Mevalonate <=> ADP + (R)-5-Phosphomevalonate (R02245, EC 2.7.1.36). Catalysed by mevalonate kinase: MK (110759743).
Step 5: (R)-5-Phosphomevalonate <=> (R)-5-Diphosphomevalonate. ATP + (R)-5-Phosphomevalonate <=> ADP + (R)-5-Diphosphomevalonate (R03245, EC 2.7.4.2). Catalysed by phosphomevalonate kinase: 110752286.
Step 6: (R)-5-Diphosphomevalonate <=> Isopentenyl diphosphate. ATP + (R)-5-Diphosphomevalonate <=> ADP + Orthophosphate + Isopentenyl diphosphate + CO2 (R01121, EC 4.1.1.33). Catalysed by diphosphomevalonate decarboxylase: 110769657, 110773627.
Step 7: Isopentenyl diphosphate <=> Dimethylallyl diphosphate. Reaction R01123 (IPP1), as in step 8 of module M00096.

## Flavanone biosynthesis, phenylalanine => naringenin (module M00137, complete in this genome)
Step 1: L-Phenylalanine <=> trans-Cinnamate. Reaction R00697 (PAL1, 110767468), as in step 1 of module M00039.
Step 2: trans-Cinnamate <=> 4-Coumarate. Reaction R02253 (C4H, 110766184), as in step 2 of module M00039.
Step 3: 4-Coumarate <=> p-Coumaroyl-CoA. Reaction R01616 (110745206, 110746098, 110749086, 110753122, 110753143, 110753456, 110755459, 110758567, 110766263, ACOS5), as in step 4 of module M00039.
Step 4: p-Coumaroyl-CoA <=> Naringenin chalcone. p-Coumaroyl-CoA + 3 Malonyl-CoA <=> Naringenin chalcone + 4 CoA + 3 CO2 (R01613, EC 2.3.1.74). Catalysed by chalcone synthase: 110747066, 110758924.
Step 5: Naringenin chalcone <=> Naringenin. Naringenin <=> Naringenin chalcone (R02446, EC 5.5.1.6). Catalysed by chalcone isomerase: CHIL (110745765), 110756675.

## Abscisic acid biosynthesis, plants, 9'-cis-neoxanthin/9-cis-violaxanthin => abscisic acid (module M00372, complete in this genome)
Step 1: 9'-cis-Neoxanthin <=> Xanthoxin. 9'-cis-Neoxanthin + Oxygen <=> Xanthoxin + C25-Allenic-apo-aldehyde (R06952, EC 1.13.11.51). Catalysed by 9-cis-epoxycarotenoid dioxygenase: NCED6 (110750920), NCED4 (110753229), 110772343, 110773976.
Step 2: New starting compound: 9-cis-Violaxanthin <=> Xanthoxin. 9-cis-Violaxanthin + Oxygen <=> Xanthoxin + C25-Epoxy-apo-aldehyde (R06953, EC 1.13.11.51). Catalysed by 9-cis-epoxycarotenoid dioxygenase: NCED6, NCED4, 110772343, 110773976.
Step 3: Xanthoxin <=> Abscisic aldehyde. Xanthoxin + NAD+ <=> Abscisic aldehyde + NADH + H+ (R06954, EC 1.1.1.288). Catalysed by xanthoxin dehydrogenase: 110747964, 110770832.
Step 4: Abscisic aldehyde <=> Abscisate. Abscisic aldehyde + H2O + Oxygen <=> Abscisate + Hydrogen peroxide (R06957, EC 1.2.3.14). Catalysed by abscisic-aldehyde oxidase: 110766230.

## Leucine biosynthesis, 2-oxoisovalerate => 2-oxoisocaproate (module M00432, complete in this genome)
Step 1: 3-Methyl-2-oxobutanoic acid + Acetyl-CoA <=> alpha-Isopropylmalate. alpha-Isopropylmalate + CoA <=> Acetyl-CoA + 3-Methyl-2-oxobutanoic acid + H2O (R01213, EC 2.3.3.13). Catalysed by 2-isopropylmalate synthase: 110772648, 110773046.
Step 2: alpha-Isopropylmalate <=> (2R,3S)-3-Isopropylmalate. alpha-Isopropylmalate <=> 2-Isopropylmaleate + H2O (R03968, EC 4.2.1.33). Catalysed by 3-isopropylmalate/(R)-2-methylmalate dehydratase large subunit: IIL1 (110756355); 3-isopropylmalate/(R)-2-methylmalate dehydratase small subunit: 110757182. Then: (2R,3S)-3-Isopropylmalate <=> 2-Isopropylmaleate + H2O (R04001, EC 4.2.1.33). Catalysed by 3-isopropylmalate/(R)-2-methylmalate dehydratase large subunit: IIL1; 3-isopropylmalate/(R)-2-methylmalate dehydratase small subunit: 110757182.
Step 3: (2R,3S)-3-Isopropylmalate => 4-Methyl-2-oxopentanoate. (2R,3S)-3-Isopropylmalate + NAD+ <=> (2S)-2-Isopropyl-3-oxosuccinate + NADH + H+ (R04426, EC 1.1.1.85). Catalysed by 3-isopropylmalate dehydrogenase: 110751641. Then: 4-Methyl-2-oxopentanoate + CO2 <=> (2S)-2-Isopropyl-3-oxosuccinate (R01652). Non-enzymatic.

## Lutein biosynthesis, plants, lycopene => lutein (module M01040, complete in this genome)
Step 1: Lycopene <=> delta-Carotene (R06963, EC 5.5.1.18). Catalysed by lycopene epsilon-cyclase: LUT2 (110749277).
Step 2: delta-Carotene <=> alpha-Carotene (R06962, EC 5.5.1.19). Catalysed by lycopene beta-cyclase: LYC (110770275).
Step 3: alpha-Carotene <=> Zeinoxanthin. alpha-Carotene + 2 Reduced ferredoxin + H+ + Oxygen <=> Zeinoxanthin + 2 Oxidized ferredoxin + H2O (R07530, EC 1.14.15.24, 1.14.-.-). Catalysed by beta-carotene 3-hydroxylase: 110762514, 110767732; beta-ring hydroxylase: CYP97A3 (110760439).
Step 4: Zeinoxanthin <=> Lutein. Zeinoxanthin + [Reduced NADPH---hemoprotein reductase] + Oxygen <=> Lutein + [Oxidized NADPH---hemoprotein reductase] + H2O (R07531, EC 1.14.14.158). Catalysed by carotenoid epsilon hydroxylase: LUT1 (110747444).

## Xanthophyll cycle (module M01046, complete in this genome)
Step 1: Violaxanthin <=> Antheraxanthin. Violaxanthin + Ascorbate <=> Antheraxanthin + Dehydroascorbate + H2O (R07178, EC 1.23.5.1). Catalysed by violaxanthin de-epoxidase: NPQ1 (110745041).
Step 2: Antheraxanthin <=> Zeaxanthin. Antheraxanthin + Ascorbate <=> Zeaxanthin + Dehydroascorbate + H2O (R07179, EC 1.23.5.1). Catalysed by violaxanthin de-epoxidase: NPQ1.
Step 3: Zeaxanthin <=> Antheraxanthin. Zeaxanthin + 2 Reduced ferredoxin + 2 H+ + Oxygen <=> Antheraxanthin + 2 Oxidized ferredoxin + H2O (R06946, EC 1.14.15.21). Catalysed by zeaxanthin epoxidase: 110752502, ABA1 (110765909), 110771233.
Step 4: Antheraxanthin <=> Violaxanthin. Antheraxanthin + 2 Reduced ferredoxin + 2 H+ + Oxygen <=> Violaxanthin + 2 Oxidized ferredoxin + H2O (R06947, EC 1.14.15.21). Catalysed by zeaxanthin epoxidase: 110752502, ABA1, 110771233.

## Zeaxanthin biosynthesis, lycopene => beta-carotene => zeaxanthin (module M01045, complete in this genome)
Step 1: Lycopene <=> gamma-Carotene (R05341, EC 5.5.1.19). Catalysed by lycopene beta-cyclase: LYC.
Step 2: gamma-Carotene <=> beta-Carotene (R03824, EC 5.5.1.19). Catalysed by lycopene beta-cyclase: LYC.
Step 3: beta-Carotene <=> beta-Cryptoxanthin. beta-Carotene + 2 Reduced ferredoxin + H+ + Oxygen <=> beta-Cryptoxanthin + 2 Oxidized ferredoxin + H2O (R07558, EC 1.14.15.24, 1.14.-.-). Catalysed by beta-carotene 3-hydroxylase: 110762514, 110767732; beta-ring hydroxylase: CYP97A3.
Step 4: beta-Cryptoxanthin <=> Zeaxanthin. beta-Cryptoxanthin + 2 Reduced ferredoxin + H+ + Oxygen <=> Zeaxanthin + 2 Oxidized ferredoxin + H2O (R07559, EC 1.14.15.24, 1.14.-.-). Catalysed by beta-carotene 3-hydroxylase: 110762514, 110767732; beta-ring hydroxylase: CYP97A3.

## Ethylene biosynthesis, methionine => ethylene (module M00368, complete in this genome)
Step 1: L-Methionine <=> S-Adenosyl-L-methionine. Orthophosphate + Diphosphate + S-Adenosyl-L-methionine <=> ATP + L-Methionine + H2O (R00177, EC 2.5.1.6). Catalysed by S-adenosylmethionine synthetase: MAT3 (110746235), SAM-2 (110755778), 110763881, 110770571.
Step 2: S-Adenosyl-L-methionine <=> 1-Aminocyclopropane-1-carboxylate. S-Adenosyl-L-methionine <=> 1-Aminocyclopropane-1-carboxylate + 5'-Methylthioadenosine (R00179, EC 4.4.1.14). Catalysed by 1-aminocyclopropane-1-carboxylate synthase: ACS11 (110744374), 110745926, 110751100, 110751120; 1-aminocyclopropane-1-carboxylate synthase 1/2/6: 110751761, ACS6 (110762457).
Step 3: 1-Aminocyclopropane-1-carboxylate <=> Ethylene. 1-Aminocyclopropane-1-carboxylate + Ascorbate + Oxygen <=> Ethylene + Cyanide ion + Dehydroascorbate + CO2 + 2 H2O (R07214, EC 1.14.17.4). Catalysed by aminocyclopropanecarboxylate oxidase: 110748428, 110750565, 110750990, 110764549, 110771420.

## C10-C20 isoprenoid biosynthesis, bacteria (module M00364, complete in this genome)
Step 1: Dimethylallyl diphosphate + Isopentenyl diphosphate <=> Geranyl diphosphate. Dimethylallyl diphosphate + Isopentenyl diphosphate <=> Diphosphate + Geranyl diphosphate (R01658, EC 2.5.1.1). Catalysed by farnesyl diphosphate synthase: 110760122, FPS1 (110768629); geranylgeranyl diphosphate synthase, type II: 110752973, GGR (110753806), 110755165, 110769747; geranyl diphosphate synthase: GPS1 (110774033).
Step 2: Geranyl diphosphate + Isopentenyl diphosphate <=> trans,trans-Farnesyl diphosphate. Geranyl diphosphate + Isopentenyl diphosphate <=> Diphosphate + trans,trans-Farnesyl diphosphate (R02003, EC 2.5.1.10). Catalysed by farnesyl diphosphate synthase: 110760122, FPS1; geranylgeranyl diphosphate synthase, type II: 110752973, GGR, 110755165, 110769747.
Step 3: trans,trans-Farnesyl diphosphate + Isopentenyl diphosphate <=> Geranylgeranyl diphosphate. trans,trans-Farnesyl diphosphate + Isopentenyl diphosphate <=> Diphosphate + Geranylgeranyl diphosphate (R02061, EC 2.5.1.29). Catalysed by geranylgeranyl diphosphate synthase, type II: 110752973, GGR, 110755165, 110769747.

## Tyrosine biosynthesis, chorismate => arogenate => tyrosine (module M00040, complete in this genome)
Step 1: Chorismate <=> Prephenate (R01715, EC 5.4.99.5). Catalysed by chorismate mutase: CM3 (110751370), CM1 (110755559), CM2 (110762605).
Step 2: Prephenate <=> L-Arogenate. Oxaloacetate + L-Arogenate <=> L-Aspartate + Prephenate (R01731, EC 2.6.1.78). Catalysed by bifunctional aspartate aminotransferase and glutamate/aspartate-prephenate aminotransferase: AAT (110745611).
Step 3: L-Arogenate <=> L-Tyrosine. L-Arogenate + NADP+ <=> L-Tyrosine + CO2 + NADPH + H+ (R00733, EC 1.3.1.78). Catalysed by arogenate dehydrogenase (NADP+), plant: 110756235, 110769140.

## Flavonoid biosynthesis, naringenin => pelargonidin (module M00138, complete in this genome)
Step 1: Naringenin <=> Dihydrokaempferol. Naringenin + 2-Oxoglutarate + Oxygen <=> Dihydrokaempferol + Succinate + CO2 (R02444, EC 1.14.11.9). Catalysed by naringenin 3-dioxygenase: F3H (110758277).
Step 2: Dihydrokaempferol <=> cis-3,4-Leucopelargonidin. cis-3,4-Leucopelargonidin + NADP+ <=> Dihydrokaempferol + NADPH + H+ (R03123, EC 1.1.1.219). Catalysed by bifunctional dihydroflavonol 4-reductase/flavanone 4-reductase: DFR (110771557).
Step 3: cis-3,4-Leucopelargonidin <=> Pelargonidin. cis-3,4-Leucopelargonidin + 2-Oxoglutarate + Oxygen <=> Pelargonidin + Succinate + CO2 + 2 H2O (R04276, EC 1.14.20.4). Catalysed by anthocyanidin synthase: LDOX (110747768).

## Cysteine biosynthesis, serine => cysteine (module M00021, complete in this genome)
Step 1: L-Serine <=> O-Acetyl-L-serine. L-Serine + Acetyl-CoA <=> O-Acetyl-L-serine + CoA (R00586, EC 2.3.1.30). Catalysed by serine O-acetyltransferase: SERAT1;1 (110751150), 110754719, 110773697, 110773701.
Step 2: O-Acetyl-L-serine + Hydrogen sulfide <=> L-Cysteine. O-Acetyl-L-serine + Hydrogen sulfide <=> L-Cysteine + Acetate (R00897, EC 2.5.1.47). Catalysed by cysteine synthase: 110755015, 110759733, 110759786, 110760389, OASB (110763757); L-3-cyanoalanine synthase/ cysteine synthase: CYSC1 (110751794).

## Plastoquinone biosynthesis, homogentisate + solanesyl-PP => plastoquinol (module M00933, complete in this genome)
Step 1: Homogentisate + all-trans-Nonaprenyl diphosphate <=> 2-Methyl-6-solanyl-1,4-benzoquinol. Homogentisate + all-trans-Nonaprenyl diphosphate <=> 2-Methyl-6-solanyl-1,4-benzoquinol + Diphosphate + CO2 (R08782, EC 2.5.1.117). Catalysed by homogentisate solanesyltransferase: 110748815.
Step 2: 2-Methyl-6-solanyl-1,4-benzoquinol <=> Plastoquinol-9. S-Adenosyl-L-methionine + 2-Methyl-6-solanyl-1,4-benzoquinol <=> S-Adenosyl-L-homocysteine + Plastoquinol-9 (R10709, EC 2.1.1.295). Catalysed by MPBQ/MSBQ methyltransferase: 110760969, APG1.

## Photorespiration (module M00532, partly present)
Step 1: D-Ribulose 1,5-bisphosphate <=> 2-Phosphoglycolate + 3-Phospho-D-glycerate. D-Ribulose 1,5-bisphosphate + Oxygen <=> 3-Phospho-D-glycerate + 2-Phosphoglycolate (R03140, EC 4.1.1.39). Catalysed by ribulose-bisphosphate carboxylase small chain: 110753434, 110764120, 110768325.
Step 2: 2-Phosphoglycolate <=> Glycolate. 2-Phosphoglycolate + H2O <=> Glycolate + Orthophosphate (R01334, EC 3.1.3.18). Catalysed by phosphoglycolate phosphatase: PGLP2 (110768639), 110769775.
Step 3: Glycolate + Oxygen <=> Glyoxylate + Hydrogen peroxide (R00475, EC 1.1.3.15). Catalysed by (S)-2-hydroxy-acid oxidase: 110752385, 110768868, 110768880, 110769455, 110772101, GOX3 (110774086).
Step 4: Hydrogen peroxide <=> Oxygen. 2 Hydrogen peroxide <=> Oxygen + 2 H2O (R00009, EC 1.11.1.6). Catalysed by catalase: 110768173, 110768174.
Step 5: From the product of step 3: Glyoxylate + L-Glutamate <=> 2-Oxoglutarate + Glycine. Glycine + 2-Oxoglutarate <=> Glyoxylate + L-Glutamate (R00372, EC 2.6.1.4, 2.6.1.44). Catalysed by alanine-glyoxylate transaminase / (R)-3-amino-2-methylpropionate-pyruvate transaminase: 110765776, 110768398; alanine-glyoxylate transaminase / serine-glyoxylate transaminase / serine-pyruvate transaminase: AGT (110761583); glutamate--glyoxylate aminotransferase: AOAT2 (110760503).
- Alternative to step 5: Glyoxylate => Glycine. L-Alanine + Glyoxylate <=> Pyruvate + Glycine (R00369, EC 2.6.1.44). Catalysed by alanine-glyoxylate transaminase / (R)-3-amino-2-methylpropionate-pyruvate transaminase: 110765776, 110768398; alanine-glyoxylate transaminase / serine-glyoxylate transaminase / serine-pyruvate transaminase: AGT; glutamate--glyoxylate aminotransferase: AOAT2.
Step 6: Glycine <=> L-Serine. 5,10-Methylenetetrahydrofolate + Glycine + H2O <=> Tetrahydrofolate + L-Serine (R00945, EC 2.1.2.1). Catalysed by glycine hydroxymethyltransferase: SHM1 (110745136), 110745973, 110753141, 110753149, 110771015, 110772100, SHM4 (110774436).
Step 7: L-Serine + Glyoxylate <=> Hydroxypyruvate + Glycine (R00588, EC 2.6.1.45). Catalysed by alanine-glyoxylate transaminase / serine-glyoxylate transaminase / serine-pyruvate transaminase: AGT.
Step 8: Hydroxypyruvate <=> D-Glycerate. D-Glycerate + NAD+ <=> Hydroxypyruvate + NADH + H+ (R01388, EC 1.1.1.29, 1.1.1.81). Catalysed by glycerate dehydrogenase: 110753798, 110756830; glyoxylate/hydroxypyruvate reductase: 110745597, 110766518, 110766557. Alternatively: D-Glycerate + NADP+ <=> Hydroxypyruvate + NADPH + H+ (R01392, EC 1.1.1.79, 1.1.1.81). Catalysed by glyoxylate/hydroxypyruvate reductase: 110745597, 110766518, 110766557; glyoxylate/succinic semialdehyde reductase: GLYR2 (110759436), GLYR1 (110770310).
Step 9: D-Glycerate <=> 3-Phospho-D-glycerate. ATP + D-Glycerate <=> ADP + 3-Phospho-D-glycerate (R01514, EC 2.7.1.31). Catalysed by D-glycerate 3-kinase: 110760091.
Step 10: From the product of step 7: Glycine <=> Ammonia. Glycine + Tetrahydrofolate + NAD+ <=> 5,10-Methylenetetrahydrofolate + Ammonia + CO2 + NADH + H+ (R01221, EC 1.4.1.27). Catalysed by glycine cleavage system P protein (glycine dehydrogenase): GLDP2 (110764593); dihydrolipoyl dehydrogenase: 110751855, 110759962, 110763925; glycine cleavage system T protein (aminomethyltransferase): 110763069; glycine cleavage system H protein: 110768554, 110768801.

## Heme biosynthesis, plants and bacteria, glutamate => heme (module M00121, partly present)
Step 1: L-Glutamate <=> L-Glutamyl-tRNA(Glu). tRNA(Glu) + L-Glutamate + ATP <=> L-Glutamyl-tRNA(Glu) + Diphosphate + AMP (R05578, EC 6.1.1.17). Catalysed by glutamyl-tRNA synthetase: ERS (110745577), 110761560, 110770581.
Step 2: L-Glutamyl-tRNA(Glu) <=> (S)-4-Amino-5-oxopentanoate. L-Glutamyl-tRNA(Glu) + NADPH + H+ <=> (S)-4-Amino-5-oxopentanoate + tRNA(Glu) + NADP+ (R04109, EC 1.2.1.70). Catalysed by glutamyl-tRNA reductase: 110745371, 110772078.
Step 3: (S)-4-Amino-5-oxopentanoate <=> 5-Aminolevulinate. 5-Aminolevulinate <=> (S)-4-Amino-5-oxopentanoate (R02272, EC 5.4.3.8). Catalysed by glutamate-1-semialdehyde 2,1-aminomutase: 110757149.
Step 4: 5-Aminolevulinate <=> Porphobilinogen. 2 5-Aminolevulinate <=> Porphobilinogen + 2 H2O (R00036, EC 4.2.1.24). Catalysed by porphobilinogen synthase: HEMB2 (110750556).
Step 5: Porphobilinogen <=> Hydroxymethylbilane. 4 Porphobilinogen + H2O <=> Hydroxymethylbilane + 4 Ammonia (R00084, EC 2.5.1.61). Catalysed by hydroxymethylbilane synthase: HEMC (110754618).
Step 6: Hydroxymethylbilane <=> Uroporphyrinogen III. Reaction R03165. No gene is listed for this step.
Step 7: Uroporphyrinogen III <=> Coproporphyrinogen III. Uroporphyrinogen III <=> Coproporphyrinogen III + 4 CO2 (R03197, EC 4.1.1.37). Catalysed by uroporphyrinogen decarboxylase: HEME1 (110758201), HEME2 (110765871).
Step 8: Coproporphyrinogen III <=> Protoporphyrinogen IX. Coproporphyrinogen III + Oxygen <=> Protoporphyrinogen IX + 2 CO2 + 2 H2O (R03220, EC 1.3.3.3). Catalysed by coproporphyrinogen III oxidase: 110767371.
Step 9: Protoporphyrinogen IX <=> Protoporphyrin. Protoporphyrinogen IX + 3 Oxygen <=> Protoporphyrin + 3 Hydrogen peroxide (R03222, EC 1.3.3.4). Catalysed by protoporphyrinogen/coproporphyrinogen III oxidase: 110755736, HEMG2 (110773095).
Step 10: Protoporphyrin <=> Heme. Protoporphyrin + Fe2+ <=> Heme + 2 H+ (R00310, EC 4.98.1.1). Catalysed by protoporphyrin/coproporphyrin ferrochelatase: 110744834, 110760402.

## Siroheme biosynthesis, glutamyl-tRNA => siroheme (module M00846, partly present)
Step 1: L-Glutamyl-tRNA(Glu) <=> (S)-4-Amino-5-oxopentanoate. Reaction R04109 (110745371, 110772078), as in step 2 of module M00121.
Step 2: (S)-4-Amino-5-oxopentanoate <=> 5-Aminolevulinate. Reaction R02272 (110757149), as in step 3 of module M00121.
Step 3: 5-Aminolevulinate <=> Porphobilinogen. Reaction R00036 (HEMB2), as in step 4 of module M00121.
Step 4: Porphobilinogen <=> Hydroxymethylbilane. Reaction R00084 (HEMC), as in step 5 of module M00121.
Step 5: Hydroxymethylbilane <=> Uroporphyrinogen III. Reaction R03165. No gene is listed for this step.
Step 6: Uroporphyrinogen III <=> Precorrin 2. 2 S-Adenosyl-L-methionine + Uroporphyrinogen III <=> 2 S-Adenosyl-L-homocysteine + Precorrin 2 (R03194, EC 2.1.1.107). Catalysed by uroporphyrin-III C-methyltransferase: UPM1 (110763988).
Step 7: Precorrin 2 <=> Sirohydrochlorin. Reaction R03947. No gene is listed for this step.
Step 8: Sirohydrochlorin <=> Siroheme. Siroheme + 2 H+ <=> Fe2+ + Sirohydrochlorin (R02864, EC 4.99.1.4). Catalysed by sirohydrochlorin ferrochelatase: SIRB (110755603).

## Ornithine-ammonia cycle (module M00978, partly present)
Step 1: Ammonia <=> L-Glutamine. ATP + L-Glutamate + Ammonia <=> ADP + Orthophosphate + L-Glutamine (R00253, EC 6.3.1.2). Catalysed by glutamine synthetase: GLN1.3 (110746697), GS2 (110750454), 110754635, 110764243, 110771022.
Step 2: L-Glutamine <=> Carbamoyl phosphate. 2 ATP + L-Glutamine + HCO3- + H2O <=> 2 ADP + Orthophosphate + L-Glutamate + Carbamoyl phosphate (R00575, EC 6.3.5.5). Catalysed by carbamoyl-phosphate synthase large subunit: CARB (110770027); carbamoyl-phosphate synthase small subunit: 110770946, 110771713.
Step 3: Carbamoyl phosphate <=> L-Citrulline. Carbamoyl phosphate + L-Ornithine <=> Orthophosphate + L-Citrulline (R01398, EC 2.1.3.3). Catalysed by ornithine carbamoyltransferase: OTC (110771562).
Step 4: L-Citrulline <=> N-(L-Arginino)succinate. ATP + L-Citrulline + L-Aspartate <=> AMP + Diphosphate + N-(L-Arginino)succinate (R01954, EC 6.3.4.5). Catalysed by argininosuccinate synthase: 110756164, 110763086.
Step 5: N-(L-Arginino)succinate <=> L-Arginine. N-(L-Arginino)succinate <=> Fumarate + L-Arginine (R01086, EC 4.3.2.1). Catalysed by argininosuccinate lyase: 110772570.
Step 6: L-Arginine <=> CO2 + Ammonia. Reaction R13308. No gene is listed for this step.

## Pantothenate biosynthesis, valine/L-aspartate => pantothenate (module M00119, partly present)
Step 1: L-Valine <=> 3-Methyl-2-oxobutanoic acid. Reaction R01214 (ATBCAT-5, 110757229, 110757248, 110757249, 110763327, 110763329), as in step 5 of module M00019.
Step 2: 3-Methyl-2-oxobutanoic acid <=> 2-Dehydropantoate. 5,10-Methylenetetrahydrofolate + 3-Methyl-2-oxobutanoic acid + H2O <=> Tetrahydrofolate + 2-Dehydropantoate (R01226, EC 2.1.2.11). Catalysed by 3-methyl-2-oxobutanoate hydroxymethyltransferase: 110751737.
Step 3: 2-Dehydropantoate <=> (R)-Pantoate. Reaction R02472. No gene is listed for this step.
Step 4: New starting compound: L-Aspartate <=> beta-Alanine. L-Aspartate <=> beta-Alanine + CO2 (R00489, EC 4.1.1.15). Catalysed by glutamate decarboxylase: 110746783, 110762750, 110765083, 110765085.
Step 5: (R)-Pantoate + beta-Alanine <=> Pantothenate. ATP + (R)-Pantoate + beta-Alanine <=> AMP + Diphosphate + Pantothenate (R02473, EC 6.3.2.1). Catalysed by pantoate--beta-alanine ligase: PANC (110770666).

## Trehalose biosynthesis, D-glucose-1P => trehalose (module M00565, partly present)
Step 1: D-Glucose 1-phosphate <=> ADP-glucose. ATP + D-Glucose 1-phosphate <=> Diphosphate + ADP-glucose (R00948, EC 2.7.7.27). Catalysed by glucose-1-phosphate adenylyltransferase: ADG1 (110755630), 110756935, 110768823, APL1 (110770338), 110771554.
Step 2: ADP-glucose <=> Amylose. ADP-glucose + Amylose <=> ADP + Amylose (R02421, EC 2.4.1.21, 2.4.1.242). Catalysed by starch synthase: SS2 (110755538), 110760037, SS3 (110763067), 110763883, SS4 (110766583), SS1 (110767184); granule-bound starch synthase: 110758897, 110764046.
Step 3: Amylose <=> Starch (R02110, EC 2.4.1.18). Catalysed by 1,4-alpha-glucan branching enzyme: EMB2729 (110752841), 110753501, 110753599.
Step 4: Starch <=> Maltodextrin. Starch + n H2O <=> (n+1) Maltodextrin (R11261, EC 3.2.1.68). Catalysed by isoamylase: DBE1 (110749830), ISA3 (110751967), ISA1 (110766200).
Step 5: Maltodextrin <=> 1-alpha-D-[(1->4)-alpha-D-Glucosyl](n-1)-alpha-D-glucopyranoside. Reaction R01824. No gene is listed for this step.
Step 6: 1-alpha-D-[(1->4)-alpha-D-Glucosyl](n-1)-alpha-D-glucopyranoside <=> alpha,alpha-Trehalose. Reaction R11256. No gene is listed for this step.

## Mugineic acid biosynthesis, methionine => 3-epihydroxymugineic acid (module M00953, partly present)
Step 1: L-Methionine <=> S-Adenosyl-L-methionine. Reaction R00177 (MAT3, SAM-2, 110763881, 110770571), as in step 1 of module M00368.
Step 2: S-Adenosyl-L-methionine <=> Nicotianamine. 3 S-Adenosyl-L-methionine <=> 3 5'-Methylthioadenosine + Nicotianamine (R00075, EC 2.5.1.43). Catalysed by nicotianamine synthase: 110747490, NAS4 (110762851).
Step 3: Nicotianamine <=> 3''-Deamino-3''-oxonicotianamine. Reaction R07277. No gene is listed for this step.
Step 4: 3''-Deamino-3''-oxonicotianamine <=> 2'-Deoxymugineic acid. 2'-Deoxymugineic acid + NAD+ <=> 3''-Deamino-3''-oxonicotianamine + NADH + H+ (R07141, EC 1.1.1.285). Catalysed by 3''-deamino-3''-oxonicotianamine reductase: 110748276, 110755803, 110755807, 110755809, 110762816. Alternatively: 2'-Deoxymugineic acid + NADP+ <=> 3''-Deamino-3''-oxonicotianamine + NADPH + H+ (R07142, EC 1.1.1.285). Catalysed by 3''-deamino-3''-oxonicotianamine reductase: 110748276, 110755803, 110755807, 110755809, 110762816.
Step 5: 2'-Deoxymugineic acid <=> Mugineic acid. Reaction R07185. No gene is listed for this step.
Step 6: Mugineic acid <=> 3-Epihydroxymugineic acid. Reaction R07186. No gene is listed for this step.
